# Cardiolipin Biosynthesis CL(a-13:0/a-13:0/i-12:0/i-18:0)[rac] (SMP0588882)

Organism: Rattus norvegicus
Category: Metabolite Pathway / Metabolic
Propagated by homology from SMP0356276

## Description
Cardiolipin (CL) is an important component of the inner mitochondrial membrane where it constitutes about 20% of the total lipid composition. It is essential for the optimal function of numerous enzymes that are involved in mitochondrial energy metabolism (Wikipedia). Cardiolipin biosynthesis occurs mainly in the mitochondria, but there also exists an alternative synthesis route for CDP-diacylglycerol that takes place in the endoplasmic reticulum. This second route may supplement this pathway. All membrane-localized enzymes are coloured dark green in the image. First, dihydroxyacetone phosphate (or glycerone phosphate) from glycolysis is used by the cytosolic enzyme glycerol-3-phosphate dehydrogenase [NAD(+)] to synthesize sn-glycerol 3-phosphate. Second, the mitochondrial outer membrane enzyme glycerol-3-phosphate acyltransferase esterifies an acyl-group to the sn-1 position of sn-glycerol 3-phosphate to form 1-acyl-sn-glycerol 3-phosphate (lysophosphatidic acid or LPA). Third, the enzyme 1-acyl-sn-glycerol-3-phosphate acyltransferase converts LPA into phosphatidic acid (PA or 1,2-diacyl-sn-glycerol 3-phosphate) by esterifying an acyl-group to the sn-2 position of the glycerol backbone. PA is then transferred to the inner mitochondrial membrane to continue cardiolipin synthesis. Fourth, magnesium-dependent phosphatidate cytidylyltransferase catalyzes the conversion of PA into CDP-diacylglycerol. Fifth, CDP-diacylglycerol--glycerol-3-phosphate 3-phosphatidyltransferase synthesizes phosphatidylglycerophosphate (PGP). Sixth, phosphatidylglycerophosphatase and protein-tyrosine phosphatase dephosphorylates PGP to form phosphatidylglycerol (PG). Last, cardiolipin synthase catalyzes the synthesis of cardiolipin by transferring a phosphatidyl group from a second CDP-diacylglycerol to PG. It requires a divalent metal cation cofactor.

## References
PMID 15057822, PMID 22673903, PMID 15489334, PMID 15632090